One subsystem of Path2Models BMID000000142803, a genome-scale metabolic model of Candidatus Kinetoplastibacterium desouzaii TCC079E: 1 reaction and 1 gene.
The model assigns no subsystems; reactions are grouped by the KEGG pathway of their KEGG reaction, so a group may be only a fragment of its pathway. Arrows are two-way because the pipeline did not curate directions.

- sedoheptulose 7-phosphate(2-) + 1-deoxy-1-imino-D-erythrose 4-phosphate ⇌ 3-amino-3-deoxy-D-fructose 6-phosphate + D-ribose 5-phosphate in the intracellular. sedoheptulose-7-phosphate:D-glyceraldehyde-3-phosphate glycolaldehydetransferase (EC 2.2.1.-, 2.2.1.1), encoded by CDSE_0346. KEGG R06590.

Subsystem: Biosynthesis of ansamycins